Glycerolipid metabolism in Acinetobacter baumannii strain 470.1311
Subsystem of iCN718 strain model 470.1311, a genome-scale metabolic model of Acinetobacter baumannii strain 470.1311. It holds 7 reactions and 10 genes.

reaction | equation | compartment | EC | gene rule | PMID
GLYALDDr: D-Glyceraldehyde dehydrogenase | D-Glyceraldehyde + H2O + NAD+ <-> (R)-Glycerate + 2 H+ + NADH | cytosol | 1.2.1.3 | ABAYE1028 or ABAYE1460 or ABAYE2333 or ABAYE2837 | -
GLYCK: Glycerate kinase | ATP C10H12N5O13P3 + (R)-Glycerate <-> 3-Phospho-D-glycerate + ADP C10H12N5O10P2 + H+ | cytosol | 2.7.1.31 | ABAYE0849 | -
GLYK: Glycerol kinase | ATP C10H12N5O13P3 + Glycerol -> ADP C10H12N5O10P2 + Glycerol 3-phosphate + H+ | cytosol | 2.7.1.30 | ABAYE0816 | -
G3PA | Acetyl-CoA + Glycerol 3-phosphate -> 1-acyl-sn-glycerol 3-phosphate + CoA | cytosol | - | ABAYE0397 | -
TRILIP | Triacylglycerol -> 1,2-Diacyl-sn-glycerol (dihexadecanoyl, n-C16:0) + 0.041 Beta hydroxy dodecanoic acid + 0.015 Decanoic acid + 0.048 Dodecanoic acid + 0.017 Heptadecanoic acid + 0.016 Heptadecenoic acid + 0.281 Hexadecanoic acid + 0.192 Hexadecenoic acid + 0.008 Octadecanoic acid + 0.375 Octadecenoic acid + 0.003 Pentadecanoic acid + 0.003 Tetradecanoic acid | cytosol | - | ABAYE0325 or ABAYE2810 | -
DILIP | 1,2-Diacyl-sn-glycerol (dihexadecanoyl, n-C16:0) -> Acylglycerol + 0.041 Beta hydroxy dodecanoic acid + 0.015 Decanoic acid + 0.048 Dodecanoic acid + 0.017 Heptadecanoic acid + 0.016 Heptadecenoic acid + 0.281 Hexadecanoic acid + 0.192 Hexadecenoic acid + 0.008 Octadecanoic acid + 0.375 Octadecenoic acid + 0.003 Pentadecanoic acid + 0.003 Tetradecanoic acid | cytosol | - | ABAYE0325 or ABAYE2810 | -
BIWLIP | CoA + Triacylglycerol -> 1,2-Diacyl-sn-glycerol (dihexadecanoyl, n-C16:0) + 0.041 Beta hydroxy dodecanoic acid + 0.015 Decanoic acid + 0.048 Dodecanoic acid + 0.017 Heptadecanoic acid + 0.016 Heptadecenoic acid + 0.281 Hexadecanoic acid + 0.192 Hexadecenoic acid + 0.008 Octadecanoic acid + 0.375 Octadecenoic acid + 0.003 Pentadecanoic acid + 0.003 Tetradecanoic acid | cytosol | - | ABAYE0708 | -

Genes: ABAYE0849, ABAYE1028, ABAYE1460, ABAYE2333, ABAYE2837, ABAYE0816, ABAYE0325, ABAYE2810, ABAYE0708, ABAYE0397